Cofactor and Prosthetic Group Biosynthesis in an organism or community that the file does not name
Subsystem of bin48.mdl (vicru93/Community-scale-metabolic-modelling-in-AD), a genome-scale metabolic model of an organism or community that the file does not name. It holds 6 reactions and 2 genes.
The model file names no subsystems; reactions are grouped by the subsystem or pathway that their identifiers have in BiGG, VMH, KEGG or MetaCyc, so a group may be only a fragment of its pathway.

reaction | equation | compartment | EC | gene rule | PMID
rxn08131_c0: 4-amino-2-methyl-5-phosphomethylpyrimidine synthetase | H2O + NAD + AIR <-> NADH + 2 Formate + 4 H+ + 4-Amino-5-phosphomethyl-2-methylpyrimidine | cytosol | - | bin48.fa_assembly.RAST.CDS.964 and bin48.fa_assembly.RAST.CDS.964_mRNA | -
rxn02898_c0: O-Succinylbenzoyl-CoA 1,4-dihydroxy-2-naphthoate-lyase | Succinylbenzoyl-CoA -> CoA + 1-4-Dihydroxy-2-naphthoate | cytosol | 4.1.3.36 | - | -
rxn09043_c0: 2-octaprenyl-6-methoxyphenol hydroxylase (anaerobic) | 2-Octaprenyl-6-methoxyphenol + 3 H2O + 2 ATP + NAD -> 2-Octaprenyl-6-methoxy-1,4-benzoquinol + NADH + 2 ADP + 2 Phosphate + 3 H+ | cytosol | - | - | -
rxn05293_c0: 2C-methyl-D-erythritol 2,4 cyclodiphosphate dehydratase | NADH + H+ + 2-C-methyl-D-erythritol2-4-cyclodiphosphate -> 1-Hydroxy-2-methyl-2-butenyl 4-diphosphate + H2O + NAD | cytosol | - | - | -
rxn10094_c0: S-adenosylmethione:2-demethylmenaquinone methyltransferase | S-Adenosyl-L-methionine + 2-Demethylmenaquinone 8 -> S-Adenosyl-homocysteine + H+ + Menaquinone 8 | cytosol | - | - | -
rxn09041_c0: 2-Octaprenyl-3-methyl-6-methoxy-1,4-benzoquinol hydroxylase (anaerobic) | 2-Octaprenyl3-methyl-6-methoxy- 1,4-benzoquinol + 3 H2O + 2 ATP + NAD -> NADH + 2 ADP + 2 Phosphate + 3 H+ + 2-Octaprenyl-3-methyl-5-hydroxy-6-methoxy-1,4-benzoquinol | cytosol | - | - | -

Genes: bin48.fa_assembly.RAST.CDS.964, bin48.fa_assembly.RAST.CDS.964_mRNA